NP_bin_8_pep (JianfengLiu1/Biohydrogen_GEMs_iMeta): Amino Acid Metabolism
Organism: an organism or community that the file does not name
7 reactions and 2 genes.
The model file names no subsystems; reactions are grouped by the subsystem or pathway that their identifiers have in BiGG, VMH, KEGG or MetaCyc, so a group may be only a fragment of its pathway.

reaction | equation | compartment | EC | gene rule | PMID
Acetolactate synthase | (S)-2-Acetolactate + Thiamine diphosphate <=> Hydroxy ethyl Thiamin diphosphate + Pyruvate | cytosol | 2.2.1.6 | NP_bin_8_GM001096 | -
Acetyldiaminopimelate transaminase | 2-Oxoglutarate + N6 Acetyl LL 2 6 diaminoheptanedioate + H+ <=> N Acetyl L 2 amino 6 oxopimelate + L-Glutamate | cytosol | - | - | -
Ornithine transacetylase | N2-Acetyl-L-ornithine + L-Glutamate <=> N-Acetyl-L-glutamate + Ornithine | cytosol | 2.3.1.35 | - | -
Argininosuccinate synthase, reversible | L-Aspartate + ATP + L-Citrulline => AMP + N(omega)-(L-Arginino)succinate + Diphosphate + H+ | cytosol | - | NP_bin_8_GM000679 | -
5-methyltetrahydropteroyltriglutamate methyltransferase | S-Adenosyl-L-homocysteine + H+ + 5 Methyltetrahydropteroyltri L glutamate C25H36N8O12 <=> S-Adenosyl-L-methionine + Tetrahydropteroyltri L glutamate C24H34N8O12 | cytosol | - | - | -
Shikimate kinase | ATP + Shikimate => ADP + Shikimate 5-phosphate + H+ | cytosol | - | - | -
Phosphoribosyl-ATP pyrophosphatase | H2O + 1-(5-Phosphoribosyl)-ATP => Diphosphate + 1-(5-Phosphoribosyl)-AMP | cytosol | - | - | -

Genes: NP_bin_8_GM001096, NP_bin_8_GM000679